One subsystem of AGORA2 Mycoplasma hyopneumoniae 7448, a genome-scale metabolic model of Mycoplasma hyopneumoniae 7448, version 2.01: 11 reactions and 7 genes.
Reactions are grouped by the subsystem they have in other AGORA2 strains.

- 5-Hydroxy-2-oxo-4-ureido-2,5-dihydro-1H-imidazole-5-carboxylate + proton -> (R)-Allantoin + Carbon dioxide in the cytoplasm. R06605 (unclear reaction, KEGG), no gene assigned.
- Water + IMP -> Inosine + hydrogenphosphate in the cytoplasm. 5-Nucleotidase (IMP) (EC 3.1.3.5, 3.1.3.99), encoded by MHP7448_RS03400 or WP_044272660.1.
- Inosine + hydrogenphosphate <-> Hypoxanthine + alpha-D-Ribose 1-phosphate in the cytoplasm. Purine-Nucleoside Phosphorylase (Inosine) (EC 2.4.2.1, 2.4.2.15), encoded by MHP7448_RS00435 or WP_011206134.1.
- Deoxyinosine + hydrogenphosphate <-> 2-Deoxy-D-ribose 1-phosphate + Hypoxanthine in the cytoplasm. Purine-Nucleoside Phosphorylase (Deoxyinosine) (EC 2.4.2.1, 2.4.2.4), encoded by MHP7448_RS00435 or WP_011206134.1.
- 2-deoxyadenosine + hydrogenphosphate <-> 2-Deoxy-D-ribose 1-phosphate + Adenine in the cytoplasm. Purine-Nucleoside Phosphorylase (Deoxyadenosine) (EC 2.4.2.1), encoded by MHP7448_RS00435 or WP_011206134.1.
- Deoxyguanosine + hydrogenphosphate <-> 2-Deoxy-D-ribose 1-phosphate + Guanine in the cytoplasm. Purine-Nucleoside Phosphorylase (Deoxyguanosine) (EC 2.4.2.1, 2.4.2.4), encoded by MHP7448_RS00435 or WP_011206134.1.
- Guanosine + hydrogenphosphate <-> Guanine + alpha-D-Ribose 1-phosphate in the cytoplasm. Purine-Nucleoside Phosphorylase (Guanosine) (EC 2.4.2.1, 2.4.2.15), encoded by MHP7448_RS00435 or WP_011206134.1.
- Nebularine + hydrogenphosphate <-> Purine + alpha-D-Ribose 1-phosphate in the cytoplasm. Purine nucleoside:orthophosphate ribosyltransferase, encoded by WP_011206134.1.
- hydrogenphosphate + Urate-3-ribonucleoside <-> alpha-D-Ribose 1-phosphate + Urate in the cytoplasm. Urate-3-ribonucleoside:orthophosphate D-ribosyltransferase, encoded by WP_011206135.1 or MHP7448_RS00430.
- 5-Hydroxyisourate + Water <-> Allantoin + Carbon dioxide in the cytoplasm. RE3352C, no gene assigned.
- Diphosphate + Xanthosine 5-phosphate <-> 5-Phospho-alpha-D-ribose 1-diphosphate + Xanthine in the cytoplasm. Xanthine phosphoribosyltransferase, reversible (EC 2.4.2.22, 2.4.2.8), encoded by MHP7448_RS01420.

Genes: MHP7448_RS03400, WP_044272660.1, WP_011206134.1, MHP7448_RS00435, WP_011206135.1, MHP7448_RS00430, MHP7448_RS01420

Subsystem: Purine catabolism